AGORA2 Escherichia coli O103H2 str CVM9450: Methane metabolism
Organism: Escherichia coli O103H2 str CVM9450
5 reactions and 6 genes.

1. 6-phospho-3-hexuloisomerase, EC 5.3.1.27
   D-arabino-6-Phospho-hex-3-ulose <=> D-Fructose 6-phosphate  (cytosol)
   Genes: WP_001149592.1 or BD93_RS13910

2. alpha,beta-Dihydroxyethyl-TPP:formaldehyde glycolaldehydetransferase
   alpha,beta-Dihydroxyethyl-ThDP + formaldehyde <=> glycerone + proton + Thiamine diphosphate  (cytosol)
   Genes: WP_000006815.1

3. D-Xylulose-5-phosphate:formaldehyde glycolaldehydetransferase
   formaldehyde + D-xylulose 5-phosphate(2-) <=> glycerone + Glyceraldehyde 3-phosphate  (cytosol)
   Genes: WP_000006815.1

4. formaldehyde dehydrogenase, EC 1.1.1, 1.1.1.284
   hydroxymethylglutathione + Nicotinamide adenine dinucleotide <=> S-formylglutathionate(1-) + proton + Nicotinamide adenine dinucleotide - reduced  (cytosol)
   Genes: WP_000842102.1 or BD93_RS23205

5. S-(hydroxymethyl)glutathione:NADP+ oxidoreductase, EC 1.1.1.284
   S-(hydroxymethyl)glutathione(1-) + Nicotinamide adenine dinucleotide phosphate <=> S-formylglutathionate(1-) + proton + Nicotinamide adenine dinucleotide phosphate - reduced  (cytosol)
   Genes: WP_000646149.1 or (BD93_RS23205 or WP_000842102.1)

Genes: WP_001149592.1, BD93_RS13910, WP_000006815.1, WP_000842102.1, BD93_RS23205, WP_000646149.1